mitoMAP (BondonMickael/M_xanthus-E_coli-Predation): Lysine degradation (saccharopine pathway)
Organism: Mus musculus
5 reactions and 6 genes.

1. SACCD3m L-Lysine + 2-Oxoglutarate + NADPH + H+ --> N6-(L-1,3-Dicarboxypropyl)-L-lysine + NADP+ + H2O (SACCD3m), EC 1.5.1.8
   H + NADPH + 2-Oxoglutarate + L-Lysine <=> H2O + NADP + N6-(L-1,3-Dicarboxypropyl)-L-lysine  (mitochondrion)
   Genes: Aass or ENSG00000008311

2. r0525 N6-(L-1,3-Dicarboxypropyl)-L-lysine+NAD++H2O-->L-Glutamate+L-2-Aminoadipate6-semialdehyde+NADH+H+ (r0525), EC 1.5.1.9
   H2O + NAD + N6-(L-1,3-Dicarboxypropyl)-L-lysine <=> H + NADH + L-Glutamate + L-2-Aminoadipate 6-semialdehyde  (mitochondrion)
   Genes: Aass or ENSG00000008311

3. AASAD3m L-2-Aminoadipate6-semialdehyde+NAD++H2O-->L-2-Aminoadipate+NADH+H+ (AASAD3m), EC 1.2.1.31
   H2O + NAD + L-2-Aminoadipate 6-semialdehyde => 2 H + NADH + L-2-Aminoadipate  (mitochondrion)
   Genes: Aldh7a1 or ENSG00000164904

4. r0450 L-2-Aminoadipate+2-Oxoglutarate-->2-Oxoadipate+L-Glutamate (r0450), EC 2.6.1.39
   L-2-Aminoadipate + 2-Oxoglutarate <=> 2-Oxoadipate + L-Glutamate  (mitochondrion)
   Genes: Aadat or ENSG00000109576

5. R03103 mitoMap L-2-Aminoadipate6-semialdehyde+NADP++H2O-->L-2-Aminoadipate+NADPH+H+ (R03103_mitoMap), EC 1.2.1.31
   H2O + NADP + L-2-Aminoadipate 6-semialdehyde => 2 H + NADPH + L-2-Aminoadipate  (mitochondrion)
   Genes: Aldh7a1 or ENSG00000164904

Genes: Aass, ENSG00000008311, Aldh7a1, ENSG00000164904, Aadat, ENSG00000109576